One subsystem of EMBL GEMs Eubacterium plexicaudatum ASF492, a genome-scale metabolic model of Eubacterium plexicaudatum ASF492: 3 reactions and 2 genes.
The model file names no subsystems; reactions are grouped by the subsystem or pathway that their identifiers have in BiGG, VMH, KEGG or MetaCyc, so a group may be only a fragment of its pathway.

reaction | equation | compartment | EC | gene rule | PMID
Butyrate kinase | ATP + Butyrate (n-C4:0) -> ADP + Butanoyl phosphate | cytosol | 2.7.2.7 | WP_004058864.1 | -
Phosphate butyryltransferase | Butanoyl-CoA + Phosphate <-> CoA + Butanoyl phosphate | cytosol | 2.3.1.19 | WP_004061718.1 | -
HCO3 equilibration reaction | CO2 + H2O <-> H+ + Bicarbonate | cytosol | 4.2.1.1 | none (spontaneous) | -

Subsystem: Butanoate metabolism